One subsystem of Path2Models BMID000000141433, a genome-scale metabolic model of Streptococcus suis (strain BM407): 11 reactions and 14 genes.
The model assigns no subsystems; reactions are grouped by the KEGG pathway of their KEGG reaction, so a group may be only a fragment of its pathway. Arrows are two-way because the pipeline did not curate directions.

reaction | equation | compartment | EC | gene rule | PMID
ATP:thiamine-diphosphate phosphotransferase | Thiamin triphosphate + ADP <-> ATP + Thiamine diphosphate | intracellular | 2.7.4.15, 2.7.6.2 | SSUBM407_RS09550 | -
ATP:thiamine diphosphotransferase | H(+) + AMP + Thiamine diphosphate <-> ATP + Thiamine | intracellular | 2.7.6.2 | SSUBM407_RS09550 | -
Thiamin-triphosphate phosphohydrolase | Thiamin triphosphate + H2O <-> H(+) + Thiamine diphosphate + phosphate | intracellular | 3.6.1.28 | SSUBM407_RS09550 | -
ATP:thiamin-phosphate phosphotransferase | ATP + thiamine(1+) monophosphate(2-) <-> ADP + Thiamine diphosphate | intracellular | 2.7.4.16 | - | -
L-cysteine:[ThiI] sulfurtransferase | L-cysteine zwitterion + [Enzyme]-cysteine <-> L-alanine zwitterion + [Enzyme]-S-sulfanylcysteine | intracellular | 2.8.1.7 | SSUBM407_RS04575 or SSUBM407_RS05860 or SSUBM407_RS08990 | -
R07461 | [Enzyme]-S-sulfanylcysteine + C15813 <-> C15814 | intracellular | - | thiI | -
ATP:4-methyl-5-(2-hydroxyethyl)-thiazole 2-phosphotransferase | H(+) + ADP + 4-methyl-5-(2-phosphonatooxyethyl)thiazole(2-) <-> ATP + 5-(2-hydroxyethyl)-4-methylthiazole | intracellular | 2.7.1.50 | thiM or MetaCyc_GJD0_1218_MONOMER | -
ATP:4-amino-2-methyl-5-phosphomethylpyrimidine phosphotransferase | 2-Methyl-4-amino-5-hydroxymethylpyrimidine diphosphate + ADP <-> ATP + 4-amino-2-methyl-5-phosphonatomethylpyrimidine(2-) | intracellular | 2.7.4.7 | thiD or MetaCyc_GJD0_319_MONOMER or MetaCyc_GJD0_1548_MONOMER or MetaCyc_GJD0_1219_MONOMER | -
ATP:4-amino-5-hydroxymethyl-2-methylpyrimidine 5-phosphotransferase | H(+) + ADP + 4-amino-2-methyl-5-phosphonatomethylpyrimidine(2-) <-> ATP + 4-amino-5-hydroxymethyl-2-methylpyrimidine | intracellular | 2.7.1.49 | thiD or MetaCyc_GJD0_1219_MONOMER | -
2-methyl-4-amino-5-hydroxymethylpyrimidine-diphosphate:4-methyl-5-(2-phosphoethyl)-thiazole 2-methyl-4-aminopyridine-5-methenyltransferase | H(+) + 2-Methyl-4-amino-5-hydroxymethylpyrimidine diphosphate + 4-methyl-5-(2-phosphonatooxyethyl)thiazole(2-) <-> diphosphate(3-) + thiamine(1+) monophosphate(2-) | intracellular | 2.5.1.3 | thiE or MetaCyc_GJD0_1217_MONOMER | -
1-Deoxy-D-xylulose-5-phosphate pyruvate-lyase (carboxylating) | H(+) + pyruvate + D-glyceraldehyde 3-phosphate <-> CO(2) + 1-deoxy-D-xylulose 5-phosphate(2-) | intracellular | 2.2.1.7 | MetaCyc_GJD0_212_MONOMER | -

Genes: SSUBM407_RS09550, thiI, SSUBM407_RS04575, SSUBM407_RS05860, SSUBM407_RS08990, thiM, MetaCyc_GJD0_1218_MONOMER, thiD, MetaCyc_GJD0_319_MONOMER, MetaCyc_GJD0_1548_MONOMER, MetaCyc_GJD0_1219_MONOMER, thiE, MetaCyc_GJD0_1217_MONOMER, MetaCyc_GJD0_212_MONOMER

Subsystem: Thiamine metabolism